Generated by homology with MetaCyc database (JunGeng/Microbiota-D3): D-galacturonate degradation I
Organism: Roseburia inulinivorans DSM 16841
4 reactions and 5 genes.

reaction | equation | compartment | EC | gene rule | PMID
D-altronate dehydratase | D-altronate => 2-dehydro-3-deoxy-D-gluconate + H2O | system | 4.2.1.7 | LK408_RS05075 | -
2-keto-3-deoxygluconate kinase;2-dehydro-3-deoxygluconokinase;2-keto-3-deoxy-gluconate kinase;2-dehydro-3-deoxy-D-gluconate kinase;2-dehydro-3-deoxygluconate kinase | 2-dehydro-3-deoxy-D-gluconate + ATP => 2-dehydro-3-deoxy-D-gluconate 6-phosphate + ADP + H+ | system | 2.7.1.178, 2.7.1.45 | LK408_RS00870 or LK408_RS00865 | -
2-dehydro-3-deoxy-D-gluconate-6-phosphate aldolase;2-keto-3-deoxygluconate 6-phosphate aldolase;2-dehydro-3-deoxy-phosphogluconate aldolase;2-dehydro-3-deoxy-D-gluconate-6-phosphate D-glyceraldehyde-3-phosphate-lyase (pyruvate-forming) | 2-dehydro-3-deoxy-D-gluconate 6-phosphate => D-glyceraldehyde 3-phosphate + pyruvate | system | 4.1.2.55, 4.1.2.14 | LK408_RS11815 | -
tagaturonate reductase | D-altronate + NAD+ <=> D-tagaturonate + NADH + H+ | system | 1.1.1.58 | LK408_RS05080 | -

Genes: LK408_RS11815, LK408_RS00870, LK408_RS00865, LK408_RS05075, LK408_RS05080